KBase model GCF_000144695.1: Transport, extracellular
Organism: Acetohalobium arabaticum DSM 5501
4 reactions and 4 genes.
The model file names no subsystems; reactions are grouped by the subsystem or pathway that their identifiers have in BiGG, VMH, KEGG or MetaCyc, so a group may be only a fragment of its pathway.

reaction | equation | compartment | EC | gene rule | PMID
rxn05221_c0: Na+/Proline-L symporter | L-Proline [extracellular space] + Na+ [extracellular space] <=> L-Proline [cytosol] + Na+ [cytosol] | several | - | acear_RS07920 | -
rxn05602_c0: L-lactate reversible transport via proton symport | H+ [extracellular space] + L-Lactate [extracellular space] <=> H+ [cytosol] + L-Lactate [cytosol] | several | - | acear_RS09260 | -
rxn05313_c0: phosphate transport in/out via three Na+ symporter | Phosphate [extracellular space] + 3 Na+ [extracellular space] <=> Phosphate [cytosol] + 3 Na+ [cytosol] | several | 2.A.58.-.- | acear_RS08090 and acear_RS08095 | -
rxn05514_c0: calcium transport in/out via proton antiporter | Ca2+ [extracellular space] + H+ [cytosol] => Ca2+ [cytosol] + H+ [extracellular space] | several | 2.A.19.-.- | - | -

Genes: acear_RS07920, acear_RS09260, acear_RS08090, acear_RS08095